Generated by homology with MetaCyc database (JunGeng/Microbiota-D3): partial TCA cycle (obligate autotrophs)
Organism: Oribacterium sinus F0268
3 reactions and 4 genes.

- (S)-malate <=> fumarate + H2O in the system. fumarase;fumarate hydratase;fumarase C;fumarase A;fumarase B (EC 4.2.1.2), encoded by WP_040648817.1.
- L-glutamate + NADP+ + H2O <=> 2-oxoglutarate + ammonium + NADPH + H+ in the system. glutamate dehydrogenase 1 (NADP-dependent);glutamate dehydrogenase 2 (NADP-dependent);glutamate dehydrogenase (NADP-dependent);L-glutamate:NADP+ oxidoreductase (deaminating) (EC 1.4.1.4), encoded by gdhA or WP_007158019.1.
- 2-oxoglutarate + L-aspartate <=> L-glutamate + oxaloacetate in the system. aspartate aminotransferase;aspartate transaminase (EC 2.6.1.1), encoded by WP_007158076.1.